ABC transporters - Micrococcus sp. HOU01
KEGG pathway micu02010
Organism: Micrococcus sp. HOU01 (Prokaryotes > Bacteria > Actinomycetota > Micrococcus)
Genes are placed on KEGG's reference pathway by orthology. The organism may not use every step.
Only part of this genome's gene assignments is listed here.
Class: Environmental Information Processing > Membrane transport

The ATP-binding cassette (ABC) transporters form one of the largest known protein families, and are widespread in bacteria, archaea, and eukaryotes. They couple ATP hydrolysis to active transport of a wide variety of substrates such as ions, sugars, lipids, sterols, peptides, proteins, and drugs. The structure of a prokaryotic ABC transporter usually consists of three components; typically two integral membrane proteins each having six transmembrane segments, two peripheral proteins that bind and hydrolyze ATP, and a periplasmic (or lipoprotein) substrate-binding protein. Many of the genes for the three components form operons as in fact observed in many bacterial and archaeal genomes. On the other hand, in a typical eukaryotic ABC transporter, the membrane spanning protein and the ATP-binding protein are fused, forming a multi-domain protein with the membrane-spanning domain (MSD) and the nucleotide-binding domain (NBD).

Interactions and regulation (reference wiring, genes placed by orthology)
* Key: -> activation, -| inhibition, => induced expression, =| repressed expression, --- binding, -+- dissociation, ..> indirect effect, -/- lost interaction, ... state change.
* Orthophosphate is linked to the complex of pstA + pstC + pstS (relation type not given)
* Maltose/Maltodextrin is linked to ugpC (relation type not given)
* Galactose oligosaccharide/Cyclomaltodextrin/Maltodextrin is linked to ugpC (relation type not given)
* Melibiose/Raffinose/Isomaltotriose is linked to ugpC (relation type not given)
* Mannitol/D-Sorbitol is linked to ugpC (relation type not given)
* Sucrose/Maltose/alpha,alpha-Trehalose is linked to ugpC (relation type not given)
* alpha,alpha-Trehalose/Maltose is linked to SOY78_10455 [thuF] (relation type not given)
* Cellobiose is linked to ugpC (relation type not given)
* alpha-1,5-L-Arabinobiose/alpha-1,5-L-Arabinotriose/alpha-1,5-L-Arabinotetraose is linked to ugpC (relation type not given)
* Chitobiose is linked to ugpC (relation type not given)
* Coelichelin/Fe-enterobactin is linked to SOY78_01615 [fepG] (relation type not given)
* D-Glucose/D-Mannose is linked to ugpC (relation type not given)

Genes
* pstC (SOY78_00390): phosphate transport system permease protein [K02037]
* pstA (SOY78_00385): phosphate transport system permease protein [K02038]
* pstS (SOY78_00395): phosphate transport system substrate-binding protein [K02040]
* ugpC (SOY78_10445): multiple sugar transport system ATP-binding protein [K10112; EC 7.5.2.-]
* SOY78_10455: sugar ABC transporter permease [K10237]
* cydC (SOY78_05830): ATP-binding cassette, subfamily C, bacterial CydCD [K16014]
* SOY78_01615: iron chelate uptake ABC transporter family permease subunit [K23187]
